Model Exported from COBRA Toolbox (hongzhonglu/yeast_GEM_multi_omics_analysis): Steroid biosynthesis
Organism: Saccharomyces cerevisiae S288C
31 reactions and 18 genes.

- oleoyl-CoA + ergosterol -> CoA + ergosteryl oleate in the cytoplasm. acyl-CoA:sterol acyltransferase (oleoyl-CoA:ergosterol), ER membrane, encoded by ARE1 or ARE2. rxnDirection curated (PR #227)
- ergosta-5,7,22,24(28)-tetraen-3beta-ol + H+ + NADPH -> ergosterol + NADP(+) in the cytoplasm. C-s24 sterol reductase, encoded by ERG4.
- (S)-2,3-epoxysqualene -> lanosterol in the cytoplasm. lanosterol synthase, encoded by ERG7.
- 2 H+ + lanosterol + 3 NADPH + 3 oxygen -> 4,4-dimethyl-5alpha-cholesta-8,14,24-trien-3beta-ol + formate + 4 H2O + 3 NADP(+) in the cytoplasm. cytochrome P450 lanosterol 14-alpha-demethylase (NADP), encoded by ERG11 and NCP1.
- 4,4-dimethyl-5alpha-cholesta-8,14,24-trien-3beta-ol + H+ + NADPH -> 14-demethyllanosterol + NADP(+) in the cytoplasm. C-14 sterol reductase, encoded by ERG24.
- 14-demethyllanosterol + 5 H+ + 3 oxygen + 6 Ferrocytochrome b5 -> 4beta-methylzymosterol-4alpha-carboxylic acid + 4 H2O + 6 Ferricytochrome b5 in the cytoplasm. C-4 sterol methyl oxidase (4,4-dimethylzymosterol), encoded by ERG25. model.S(601,217) curated (PR #222)
- 4beta-methylzymosterol-4alpha-carboxylic acid + NAD -> 3-dehydro-4-methylzymosterol + CO2 + NADH in the cytoplasm. C-3 sterol dehydrogenase (4-methylzymosterol), encoded by ERG26. model.S(601,211) curated (PR #222)
- 3-dehydro-4-methylzymosterol + H+ + NADPH -> 4alpha-methylzymosterol + NADP(+) in the cytoplasm. C-3 sterol keto reductase (4-methylzymosterol), encoded by ERG27.
- 4alpha-methylzymosterol + H+ + NADPH + oxygen -> H2O + NADP(+) + zymosterol intermediate 1a in the cytoplasm. C-4 methyl sterol oxidase, encoded by ERG25.
- NADP(+) + zymosterol intermediate 1c -> CO2 + NADPH + zymosterol intermediate 2 in the cytoplasm. C-3 sterol dehydrogenase, encoded by ERG26. model.S(601,210) curated (PR #222)
- H+ + NADPH + zymosterol intermediate 2 -> NADP(+) + zymosterol in the cytoplasm. C-3 sterol keto reductase (zymosterol), encoded by ERG27.
- S-adenosyl-L-methionine + zymosterol -> fecosterol + H+ + S-adenosyl-L-homocysteine in the cytoplasm. S-adenosyl-methionine delta-24-sterol-c-methyltransferase, encoded by ERG6.
- fecosterol -> episterol in the cytoplasm. C-8 sterol isomerase, encoded by ERG2.
- oxygen + S-adenosyl-L-methionine + zymosterol -> ergosta-5,7,22,24(28)-tetraen-3beta-ol + H+ + 2 H2O + S-adenosyl-L-homocysteine in the cytoplasm. cholestenol delta-isomerase, lumped reaction, no gene assigned.
- H+ + NADPH + oxygen + zymosterol intermediate 1a -> 2 H2O + NADP(+) + zymosterol intermediate 1b in the cytoplasm. C-4 methyl sterol oxidase, encoded by ERG25.
- NADPH + oxygen + zymosterol intermediate 1b -> H2O + NADP(+) + zymosterol intermediate 1c in the cytoplasm. C-4 methyl sterol oxidase, encoded by ERG25. model.S(601,216) curated (PR #222)
- H+ + NADPH + oxygen + squalene -> (S)-2,3-epoxysqualene + H2O + NADP(+) in the cytoplasm. squalene epoxidase (NADP), encoded by ERG1.
- 2 farnesyl diphosphate + H+ + NADPH -> 2 diphosphate + NADP(+) + squalene in the cytoplasm. squalene synthase, encoded by ERG9.
- ergosterol + UDP-D-glucose -> ergosterol 3-beta-D-glucoside + H+ + UDP in the cytoplasm. UDP-glucose:ergosterol glucosyltransferase, encoded by ATG26.
- ergosteryl palmitoleate + H2O -> ergosterol + H+ + palmitoleate in the cytoplasm. ergosteryl ester hydrolase (16:1), lipid particle, encoded by TGL1 or YEH1.
- H2O + ergosteryl oleate -> ergosterol + H+ + oleate in the cytoplasm. ergosteryl ester hydrolase (18:1), lipid particle, encoded by TGL1 or YEH1.
- H2O + episteryl palmitoleate -> H+ + palmitoleate + episterol in the cytoplasm. episteryl ester hydrolase (16:1), lipid particle, encoded by YEH1.
- H2O + episteryl oleate -> H+ + oleate + episterol in the cytoplasm. episteryl ester hydrolase (18:1), lipid particle, encoded by YEH1.
- H2O + fecosteryl palmitoleate -> fecosterol + H+ + palmitoleate in the cytoplasm. fecosteryl ester hydrolase (16:1), lipid particle, encoded by YEH1.
- H2O + fecosteryl oleate -> fecosterol + H+ + oleate in the cytoplasm. fecosteryl ester hydrolase (18:1), lipid particle, encoded by YEH1.
- H2O + lanosteryl palmitoleate -> H+ + palmitoleate + lanosterol in the cytoplasm. lanosteryl ester hydrolase (16:1), lipid particle, encoded by YEH1.
- H2O + lanosteryl oleate -> H+ + oleate + lanosterol in the cytoplasm. lanosteryl ester hydrolase (18:1), lipid particle, encoded by YEH1.
- H2O + zymosteryl palmitoleate -> H+ + zymosterol + palmitoleate in the cytoplasm. zymosteryl ester hydrolase (16:1), lipid particle, encoded by YEH1.
- H2O + zymosteryl oleate -> H+ + zymosterol + oleate in the cytoplasm. zymosteryl ester hydrolase (18:1), lipid particle, encoded by YEH1.
- H2O + zymosteryl palmitoleate -> H+ + zymosterol + palmitoleate in the cytoplasm. zymosteryl ester hydrolase (16:1), cell envelope, encoded by YEH2.
- H2O + zymosteryl oleate -> H+ + zymosterol + oleate in the cytoplasm. zymosteryl ester hydrolase (18:1), cell envelope, encoded by YEH2.